# Biosynthesis of nucleotide sugars - Mycoplasmopsis agalactiae PG2
KEGG pathway maa01250
Organism: Mycoplasmopsis agalactiae PG2 (Prokaryotes > Bacteria > Mycoplasmatota > Mycoplasmopsis)
Projected from a reference pathway through KEGG orthologs, so not all of it need apply to this organism.
Class: Pathway map

UDP-Glc biosynthesis, Glc => UDP-Glc (module M00549, partly present):
Step 1: alpha-D-Glucose => alpha-D-Glucose 6-phosphate. Reaction R01786 or R02189. No gene is listed for this step.
Step 2: alpha-D-Glucose 6-phosphate => D-Glucose 1-phosphate. D-Glucose 1-phosphate <=> alpha-D-Glucose 6-phosphate (R00959, EC 5.4.2.2). Catalysed by phosphoglucomutase: MAG4650.
Step 3: D-Glucose 1-phosphate => UDP-glucose. UTP + D-Glucose 1-phosphate <=> Diphosphate + UDP-glucose (R00289, EC 2.7.7.9). Catalysed by UTP--glucose-1-phosphate uridylyltransferase: gtaB (MAG4580).

Further reactions:
alpha-D-Glucose 6-phosphate <=> D-Fructose 6-phosphate (R13199, EC 5.3.1.9). Catalysed by glucose-6-phosphate isomerase: pgiB (MAG3160), pgiB (MAG3170).
